A KEGG organism pathway
Organism: Clostridium felsineum DSM 7320 (Prokaryotes > Bacteria > Clostridia > Clostridium)
Derived from the reference map by orthology, which does not show that the pathway is active here.

Reaction sequence 1:
1) D-Glucose 1-phosphate => dTDP-glucose. dTTP + D-Glucose 1-phosphate <=> Diphosphate + dTDP-glucose (R02328, EC 2.7.7.24). Catalysed by glucose-1-phosphate thymidylyltransferase: rmlA (CROST_029620).
2) dTDP-glucose => dTDP-4-oxo-6-deoxy-D-glucose. dTDP-glucose <=> dTDP-4-oxo-6-deoxy-D-glucose + H2O (R06513, EC 4.2.1.46). Catalysed by dTDP-glucose 4,6-dehydratase: rffG (CROST_029610).
3) dTDP-4-oxo-6-deoxy-D-glucose <=> dTDP-4-dehydro-beta-L-rhamnose (R06514, EC 5.1.3.13). Catalysed by dTDP-4-dehydrorhamnose 3,5-epimerase: rmlC (CROST_008060), rfbC_1 (CROST_020510), rfbC_2 (CROST_029600).
4) dTDP-4-dehydro-beta-L-rhamnose => dTDP-L-rhamnose. dTDP-L-rhamnose + NADP+ <=> dTDP-4-dehydro-beta-L-rhamnose + NADPH + H+ (R02777, EC 1.1.1.133). Catalysed by dTDP-4-dehydrorhamnose reductase: rmlD_2 (CROST_029440), rmlD_3 (CROST_047560).

This pathway is Polyketide sugar unit biosynthesis - Clostridium felsineum DSM 7320.
KEGG pathway crw00523
Class: Metabolism > Metabolism of terpenoids and polyketides

Modules complete in this genome:
* dTDP-L-Rha biosynthesis, Glc-1P => dTDP-L-Rha (M00793)
